S4_minglc_871_04-11-2021 (andreas-wagner-uzh/community-assembly-2022): genome-scale metabolic model of an organism or community that the file does not name
File S4_minglc_871_04-11-2021.xml in the GitHub repository andreas-wagner-uzh/community-assembly-2022.

The model has 2163 reactions, 5616 metabolites and 0 genes. Metabolites by compartment: cytosol 4836, periplasm 447, extracellular space 333.
The model file names no subsystems; reactions are grouped by the subsystem or pathway that their identifiers have in BiGG, VMH, KEGG or MetaCyc, so a group may be only a fragment of its pathway.

Subsystems (reactions, genes):
- Transport: 775, 0
- Reactions with no subsystem: 750, 0
- Exchange and demand reactions: 314, 0
- Arginine and proline metabolism: 16, 0
- Purine metabolism: 14, 0
- Phenylalanine metabolism: 12, 0
- Benzoate degradation: 11, 0
- Cysteine and methionine metabolism: 11, 0
- Glycine, serine and threonine metabolism: 10, 0
- Lysine degradation: 9, 0
- Glyoxylate and dicarboxylate metabolism: 9, 0
- Pyrimidine metabolism: 8, 0
- Histidine metabolism: 8, 0
- Lysine biosynthesis: 8, 0
- Aminobenzoate degradation: 7, 0
- Tyrosine metabolism: 7, 0
- Propanoate metabolism: 7, 0
- Pyruvate metabolism: 7, 0
- Folate biosynthesis: 6, 0
- Phenylalanine, tyrosine and tryptophan biosynthesis: 6, 0
- Butanoate metabolism: 6, 0
- Caffeine metabolism: 6, 0
- Pantothenate and CoA biosynthesis: 6, 0
- Tryptophan metabolism: 5, 0
- Glycolysis / Gluconeogenesis: 5, 0
- Phenylpropanoid biosynthesis: 5, 0
- D-Arginine and D-ornithine metabolism: 5, 0
- Vitamin B6 metabolism: 5, 0
- Riboflavin metabolism: 4, 0
- Nicotinate and nicotinamide metabolism: 4, 0
- Carotenoid biosynthesis: 4, 0
- Steroid hormone biosynthesis: 4, 0
- C5-Branched dibasic acid metabolism: 4, 0
- Xylene degradation: 3, 0
- Chlorocyclohexane and chlorobenzene degradation: 3, 0
- Galactose metabolism: 3, 0
- Alanine, aspartate and glutamate metabolism: 3, 0
- Ascorbate and aldarate metabolism: 3, 0
- Methane metabolism: 3, 0
- propene degradation: 3, 0
- Sulfur metabolism: 3, 0
- Amino sugar and nucleotide sugar metabolism: 3, 0
- One carbon pool by folate: 3, 0
- Retinol metabolism: 3, 0
- Valine, leucine and isoleucine biosynthesis: 3, 0
- Flavonoid biosynthesis: 3, 0
- Pentose phosphate pathway: 3, 0
- Pentose and glucuronate interconversions: 3, 0
- Phosphonate and phosphinate metabolism: 3, 0
- beta-Alanine metabolism: 2, 0
- Toluene degradation: 2, 0
- Fluorobenzoate degradation: 2, 0
- Fructose and mannose metabolism: 2, 0
- adenosylcobalamin biosynthesis II (aerobic): 2, 0
- Glycerophospholipid metabolism: 2, 0
- Biosynthesis of unsaturated fatty acids: 2, 0
- Tropane, piperidine and pyridine alkaloid biosynthesis: 2, 0
- Taurine and hypotaurine metabolism: 2, 0
- Carbon fixation pathways in prokaryotes: 1, 0
- Spodoptera littoralis pheromone biosynthesis: 1, 0
- Streptomycin biosynthesis: 1, 0
- Steroid biosynthesis: 1, 0
- Primary bile acid biosynthesis: 1, 0
- ketogluconate metabolism: 1, 0
- L-idonate degradation: 1, 0
- Ubiquinone and other terpenoid-quinone biosynthesis: 1, 0
- Naphthalene degradation: 1, 0
- acetyl-CoA biosynthesis II (NADP-dependent pyruvate dehydrogenase): 1, 0
- Polyketide sugar unit biosynthesis: 1, 0
- rosmarinic acid biosynthesis I: 1, 0
- L-methionine degradation II: 1, 0
- Thiamine metabolism: 1, 0
- Polycyclic aromatic hydrocarbon degradation: 1, 0
- 1,2-propanediol biosynthesis from lactate (engineered): 1, 0
- mannitol degradation II: 1, 0
- D-sorbitol biosynthesis I: 1, 0
- L-arginine degradation XI: 1, 0
- patulin biosynthesis: 1, 0
- Sphingolipid metabolism: 1, 0
- L-proline biosynthesis II (from arginine): 1, 0
- conversion of succinate to propanoate: 1, 0
- Starch and sucrose metabolism: 1, 0
- mannitol biosynthesis: 1, 0
- Styrene degradation: 1, 0
- unsaturated, even numbered fatty acid beta-oxidation: 1, 0
- oxalate biosynthesis: 1, 0
- Isoflavonoid biosynthesis: 1, 0
- L-tyrosine degradation IV (to 4-methylphenol): 1, 0
- L-leucine degradation III: 1, 0
- Synthesis and degradation of ketone bodies: 1, 0
- Inositol phosphate metabolism: 1, 0
- L-tryptophan degradation VIII (to tryptophol): 1, 0
- Fatty Acid Degradation: 1, 0
- Biosynthesis of vancomycin group antibiotics: 1, 0
- tetrahydropteridine recycling: 1, 0
- Citrate cycle (TCA cycle): 1, 0
- Glutathione metabolism: 1, 0

Biomass reaction ECOLI_1_Biomass: H2O [cytosol] + ATP [cytosol] + NAD [cytosol] + NADP [cytosol] + CoA [cytosol] + FAD [cytosol] + Pyridoxal phosphate [cytosol] + S-Adenosyl-L-methionine [cytosol] + Fe2+ [cytosol] + L-Glutamate [cytosol] + Heme [cytosol] + Manganese [cytosol] + Glycine [cytosol] + Zn2+ [cytosol] + L-Alanine [cytosol] + GTP [cytosol] + L-Lysine [cytosol] + L-Aspartate [cytosol] + Sulfate [cytosol] + L-Arginine [cytosol] + CTP [cytosol] + L-Glutamine [cytosol] + L-Serine [cytosol] + TPP [cytosol] + L-Methionine [cytosol] + UTP [cytosol] + Ca2+ [cytosol] + L-Tryptophan [cytosol] + L-Phenylalanine [cytosol] + L-Tyrosine [cytosol] + L-Cysteine [cytosol] + Tetrahydrofolate [cytosol] + C00115 [cytosol] + L-Leucine [cytosol] + dATP [cytosol] + L-Histidine [cytosol] + 5-10-Methylenetetrahydrofolate [cytosol] + L-Proline [cytosol] + L-Asparagine [cytosol] + Co2+ [cytosol] + L-Valine [cytosol] + L-Threonine [cytosol] + 10-Formyltetrahydrofolate [cytosol] + K+ [cytosol] + Riboflavin [cytosol] + dGTP [cytosol] + Mg [cytosol] + L-Isoleucine [cytosol] + dCTP [cytosol] + TTP [cytosol] + Siroheme [cytosol] + NH3 [cytosol] + C03543 [cytosol] + 2-Octaprenyl-6-hydroxyphenol [cytosol] + kdo2-lipid iva [extracellular space] + Molybdate [cytosol] + cu2 [cytosol] + fe3 [cytosol] + murein5px4p [periplasm] + Phosphatidylethanolamine (dihexadecanoyl, n-C16:0) [cytosol] + pe160 [periplasm] + Phosphatidylethanolamine (dihexadec-9enoyl, n-C16:1) [cytosol] + pe161 [periplasm] => ADP [cytosol] + Phosphate [cytosol] + PPi [cytosol] + H+ [cytosol]

Biomass reaction E. coli biomass objective function (iJO1366) - WT - with 53.95 GAM estimate: 0.000223 2-Demethylmenaquinol 8 [cytosol] + 2.5e-05 [2Fe-2S] iron-sulfur cluster [cytosol] + 0.000248 [4Fe-4S] iron-sulfur cluster [cytosol] + 48.7529 H2O [cytosol] + 54.12 ATP [cytosol] + 0.001787 NAD [cytosol] + 4.5e-05 NADH [cytosol] + 0.000335 NADPH [cytosol] + 0.000112 NADP [cytosol] + 0.000168 CoA [cytosol] + 0.000223 FAD [cytosol] + 0.000223 Pyridoxal phosphate [cytosol] + 0.000223 S-Adenosyl-L-methionine [cytosol] + 0.006388 Fe2+ [cytosol] + 0.000279 Acetyl-CoA [cytosol] + 0.255712 L-Glutamate [cytosol] + 0.000223 Heme [cytosol] + 0.000658 Manganese [cytosol] + 0.595297 Glycine [cytosol] + 0.000324 Zn2+ [cytosol] + 0.499149 L-Alanine [cytosol] + 0.209121 GTP [cytosol] + 0.333448 L-Lysine [cytosol] + 0.234232 L-Aspartate [cytosol] + 0.000223 GSH [cytosol] + 0.004126 Sulfate [cytosol] + 0.28742 L-Arginine [cytosol] + 0.129799 CTP [cytosol] + 0.255712 L-Glutamine [cytosol] + 0.209684 L-Serine [cytosol] + 0.000223 TPP [cytosol] + 0.149336 L-Methionine [cytosol] + 0.140101 UTP [cytosol] + 0.004952 Ca2+ [cytosol] + 0.055234 L-Tryptophan [cytosol] + 0.180021 L-Phenylalanine [cytosol] + 0.133993 L-Tyrosine [cytosol] + 3.1e-05 Malonyl-CoA [cytosol] + 9.8e-05 Succinyl-CoA [cytosol] + 0.088988 L-Cysteine [cytosol] + 0.000223 Tetrahydrofolate [cytosol] + 2e-06 btn [cytosol] + 0.437778 L-Leucine [cytosol] + 0.024805 dATP [cytosol] + 0.03327 Putrescine [cytosol] + 0.092056 L-Histidine [cytosol] + 0.000223 5-10-Methylenetetrahydrofolate [cytosol] + 0.214798 L-Proline [cytosol] + 0.234232 L-Asparagine [cytosol] + 2.4e-05 Co2+ [cytosol] + 0.154187 glycogen [cytosol] + 0.411184 L-Valine [cytosol] + 0.246506 L-Threonine [cytosol] + 0.000223 adocbl [cytosol] + 0.000223 10-Formyltetrahydrofolate [cytosol] + 0.18569 K+ [cytosol] + 0.000223 chor [cytosol] + 0.000223 Riboflavin [cytosol] + 0.025612 dGTP [cytosol] + 0.000307 ni2 [cytosol] + 0.008253 Mg [cytosol] + 0.006744 Spermidine [cytosol] + 0.000223 QH2 [cytosol] + 0.282306 L-Isoleucine [cytosol] + 0.000223 5mthf [cytosol] + 0.025612 dCTP [cytosol] + 0.024805 TTP [cytosol] + 0.004952 cl [cytosol] + 0.000223 Siroheme [cytosol] + 0.012379 NH3 [cytosol] + 5.5e-05 udcpdp [cytosol] + 0.000223 Menaquinol [cytosol] + 7e-06 Molybdate [cytosol] + 0.000116 Bis-molybdopterin guanine dinucleotide [cytosol] + 0.002944 clpn160 [periplasm] + 0.00229 clpn161 [periplasm] + 0.00118 clpn181 [periplasm] + 0.008151 colipa [extracellular space] + 0.000674 cu2 [cytosol] + 0.000223 Enterochelin [cytosol] + 0.007428 fe3 [cytosol] + 0.000223 Heme O C49H56FeN4O5 [cytosol] + 3e-06 Lipoate (protein bound) [cytosol] + 7e-06 Molybdopterin cytosine dinucleotide [cytosol] + 7e-06 Molybdopterin guanine dinucleotide [cytosol] + 0.001345 murein3p3p [periplasm] + 0.000605 murein3px4p [periplasm] + 0.005381 murein4p4p [periplasm] + 0.005448 murein4px4p [periplasm] + 0.000673 murein4px4px4p [periplasm] + 0.012366 Phosphatidylethanolamine (dihexadecanoyl, n-C16:0) [cytosol] + 0.031798 pe160 [periplasm] + 0.009618 Phosphatidylethanolamine (dihexadec-9enoyl, n-C16:1) [cytosol] + 0.024732 pe161 [periplasm] + 0.004957 Phosphatidylethanolamine (dioctadec-11-enoyl, n-C18:1) [cytosol] + 0.012747 pe181 [periplasm] + 0.005707 Phosphatidylglycerol (dihexadecanoyl, n-C16:0) [cytosol] + 0.004892 pg160 [periplasm] + 0.004439 Phosphatidylglycerol (dihexadec-9-enoyl, n-C16:1) [cytosol] + 0.003805 pg161 [periplasm] + 0.002288 Phosphatidylglycerol (dioctadec-11-enoyl, n-C18:1) [cytosol] + 0.001961 pg181 [periplasm] => 53.95 ADP [cytosol] + 53.9459 Phosphate [cytosol] + 0.749831 PPi [cytosol] + 53.95 H+ [cytosol]